One subsystem of AGORA2 Enterococcus faecalis B4568, a genome-scale metabolic model of Enterococcus faecalis B4568, version 2.01: 6 reactions and 7 genes.

1. Alanine glyoxylate aminotransferase (irreversible), EC 2.6.1.44
   L-alanine + glyoxylate -> Glycine + Pyruvate  (cytosol)
   Genes: SQK_RS18955 and SQK_RS18955

2. Alanine Racemase, EC 5.1.1.1
   L-alanine <-> D-alanine  (cytosol)
   Genes: 1157407.3.845.peg

3. D-alanine--D-alanine ligase (EC 6.3.2.4)
   2 D-alanine + ATP -> ADP + D-Alanyl-D-alanine + H+ + phosphate  (cytosol)

4. Argininosuccinate Lyase, EC 4.3.2.1
   N(omega)-(L-Arginino)succinate <-> L-arginine + Fumarate  (cytosol)
   Genes: 1157407.3.2232_25.peg

5. L-Asparagine Amidohydrolase / Cyanoamino Acid Metabolism / Nitrogen Metabolism Ec:3.5.1.1 Ec:3.5.1.38
   L-asparagine + H2O -> L-aspartate + Ammonium  (cytosol)
   Genes: 1157407.3.1148_15.peg

6. Aspartate Transaminase, EC 2.6.1.1
   2-Oxoglutarate + L-aspartate <-> L-glutamate + Oxaloacetate  (cytosol)
   Genes: 1157407.3.156.peg or 1157407.3.2242.peg or 1157407.3.886.peg

Genes: SQK_RS18955, 1157407.3.845.peg, 1157407.3.2232_25.peg, 1157407.3.156.peg, 1157407.3.2242.peg, 1157407.3.886.peg, 1157407.3.1148_15.peg

Subsystem: Alanine and aspartate metabolism